1496.1556.PATRIC.KEGGprot.bhi (csbl/cdifficile_diet_interactions): Fluorobenzoate degradation
Organism: an organism or community that the file does not name
3 reactions and 3 genes.
The model file names no subsystems; reactions are grouped by the subsystem or pathway that their identifiers have in BiGG, VMH, KEGG or MetaCyc, so a group may be only a fragment of its pathway.
Gene identifiers with a prefix, such as pla:Plav_2252, appear to be sequence matches in KEGG and can belong to other species.

1. 5-fluoromuconolactone lactonohydrolase, EC 3.1.1.45
   5-Fluoromuconolactone + H2O ⇌ F- + 2 H+ + Maleylacetate  (cytosol)
   Genes: pla:Plav_2252 or mgy:MGMSRv2__3679

2. 4-fluoromuconolactone lactonohydrolase, EC 3.1.1.45
   4-Fluoromuconolactone + H2O ⇌ 2 H+ + F- + Maleylacetate  (cytosol)
   Genes: pla:Plav_2252 or mgy:MGMSRv2__3679

3. 4-fluoromuconolactone lyase (decyclizing), EC 5.5.1.1
   4-Fluoromuconolactone → 3-Fluoro-cis,cis-muconate + H+  (cytosol)
   Genes: bkw:BkAM31D_16425